yeast-GEM (sys-bio/antimony): Transport (part 3 of 8)
Organism: an organism or community that the file does not name
1104 reactions and 148 genes.
The model file names no subsystems; reactions are grouped by the subsystem or pathway that their identifiers have in BiGG, VMH, KEGG or MetaCyc, so a group may be only a fragment of its pathway.

- inositol phosphomannosylinositol phosphoceramide C (C26) [Golgi] => 1.35858 inositol phosphomannosylinositol phosphoceramide backbone [Golgi] + 0.284483 C18:0 chain [cytoplasm] + 0.396698 C26:0 chain [cytoplasm]. inositol phosphomannosylinositol phosphoceramide C (C26) [Golgi] SLIME rxn, no gene assigned. pseudo-reaction part of the SLIMEr formalism (PR #112); units in mg/gDWh
- inositol phosphomannosylinositol phosphoceramide C (C26) [Golgi] <=> inositol phosphomannosylinositol phosphoceramide C (C26) [endoplasmic reticulum]. M(IP)2C transport, no gene assigned.
- mannosylinositol phosphorylceramide D (C24) [Golgi] + 1-phosphatidyl-1D-myo-inositol (1-16:0, 2-16:1) [Golgi membrane] => inositol phosphomannosylinositol phosphoceramide D (C24) [Golgi] + diglyceride (1-16:0, 2-16:1) [Golgi membrane]. inositolphosphotransferase (PI (1-16:0, 2-16:1) MIPC-D (C24)) (EC 2.-.-.-), encoded by IPT1. PMID 18296751, 9368028.
- inositol phosphomannosylinositol phosphoceramide D (C24) [Golgi] => 1.34653 inositol phosphomannosylinositol phosphoceramide backbone [Golgi] + 0.284483 C18:0 chain [cytoplasm] + 0.368644 C24:0 chain [cytoplasm]. inositol phosphomannosylinositol phosphoceramide D (C24) [Golgi] SLIME rxn, no gene assigned. pseudo-reaction part of the SLIMEr formalism (PR #112); units in mg/gDWh
- inositol phosphomannosylinositol phosphoceramide D (C24) [Golgi] <=> inositol phosphomannosylinositol phosphoceramide D (C24) [endoplasmic reticulum]. M(IP)2C transport, no gene assigned.
- mannosylinositol phosphorylceramide D (C26) [Golgi] + 1-phosphatidyl-1D-myo-inositol (1-16:0, 2-16:1) [Golgi membrane] => inositol phosphomannosylinositol phosphoceramide D (C26) [Golgi] + diglyceride (1-16:0, 2-16:1) [Golgi membrane]. inositolphosphotransferase (PI (1-16:0, 2-16:1) MIPC-D (C26)) (EC 2.-.-.-), encoded by IPT1. PMID 18296751, 9368028.
- inositol phosphomannosylinositol phosphoceramide D (C26) [Golgi] => 1.37458 inositol phosphomannosylinositol phosphoceramide backbone [Golgi] + 0.284483 C18:0 chain [cytoplasm] + 0.396698 C26:0 chain [cytoplasm]. inositol phosphomannosylinositol phosphoceramide D (C26) [Golgi] SLIME rxn, no gene assigned. pseudo-reaction part of the SLIMEr formalism (PR #112); units in mg/gDWh
- inositol phosphomannosylinositol phosphoceramide D (C26) [Golgi] <=> inositol phosphomannosylinositol phosphoceramide D (C26) [endoplasmic reticulum]. M(IP)2C transport, no gene assigned.
- ceramide-1 (C24) [Golgi] + 1-phosphatidyl-1D-myo-inositol (1-16:0, 2-16:1) [Golgi membrane] => inositol-P-ceramide A (C24) [Golgi] + diglyceride (1-16:0, 2-16:1) [Golgi membrane]. IPC synthase (PI (1-16:0, 2-16:1) ceramide-1 (C24)) (EC 2.-.-.-), encoded by KEI1 and AUR1. PMID 18296751, 9092515.
- inositol-P-ceramide A (C24) [Golgi] => 0.894264 inositol-P-ceramide backbone [Golgi] + 0.284483 C18:0 chain [cytoplasm] + 0.368644 C24:0 chain [cytoplasm]. inositol-P-ceramide A (C24) [Golgi] SLIME rxn, no gene assigned. pseudo-reaction part of the SLIMEr formalism (PR #112); units in mg/gDWh
- inositol-P-ceramide A (C24) [Golgi] <=> inositol-P-ceramide A (C24) [endoplasmic reticulum]. IPC transport, no gene assigned.
- ceramide-1 (C26) [Golgi] + 1-phosphatidyl-1D-myo-inositol (1-16:0, 2-16:1) [Golgi membrane] => inositol-P-ceramide A (C26) [Golgi] + diglyceride (1-16:0, 2-16:1) [Golgi membrane]. IPC synthase (PI (1-16:0, 2-16:1) ceramide-1 (C26)) (EC 2.-.-.-), encoded by KEI1 and AUR1. PMID 18296751, 9092515.
- inositol-P-ceramide A (C26) [Golgi] => 0.922318 inositol-P-ceramide backbone [Golgi] + 0.284483 C18:0 chain [cytoplasm] + 0.396698 C26:0 chain [cytoplasm]. inositol-P-ceramide A (C26) [Golgi] SLIME rxn, no gene assigned. pseudo-reaction part of the SLIMEr formalism (PR #112); units in mg/gDWh
- inositol-P-ceramide A (C26) [Golgi] <=> inositol-P-ceramide A (C26) [endoplasmic reticulum]. IPC transport, no gene assigned.
- ceramide-2 (C24) [Golgi] + 1-phosphatidyl-1D-myo-inositol (1-16:0, 2-16:1) [Golgi membrane] => inositol-P-ceramide B (C24) [Golgi] + diglyceride (1-16:0, 2-16:1) [Golgi membrane]. IPC synthase (PI (1-16:0, 2-16:1) ceramide-2 (C24)) (EC 2.-.-.-), encoded by KEI1 and AUR1. PMID 18296751, 9092515.
- inositol-P-ceramide B (C24) [Golgi] => 0.910264 inositol-P-ceramide backbone [Golgi] + 0.284483 C18:0 chain [cytoplasm] + 0.368644 C24:0 chain [cytoplasm]. inositol-P-ceramide B (C24) [Golgi] SLIME rxn, no gene assigned. pseudo-reaction part of the SLIMEr formalism (PR #112); units in mg/gDWh
- inositol-P-ceramide B (C24) [Golgi] <=> inositol-P-ceramide B (C24) [endoplasmic reticulum]. IPC transport, no gene assigned.
- ceramide-2 (C26) [Golgi] + 1-phosphatidyl-1D-myo-inositol (1-16:0, 2-16:1) [Golgi membrane] => inositol-P-ceramide B (C26) [Golgi] + diglyceride (1-16:0, 2-16:1) [Golgi membrane]. IPC synthase (PI (1-16:0, 2-16:1) ceramide-2 (C26)) (EC 2.-.-.-), encoded by KEI1 and AUR1. PMID 18296751, 9092515.
- inositol-P-ceramide B (C26) [Golgi] => 0.938317 inositol-P-ceramide backbone [Golgi] + 0.284483 C18:0 chain [cytoplasm] + 0.396698 C26:0 chain [cytoplasm]. inositol-P-ceramide B (C26) [Golgi] SLIME rxn, no gene assigned. pseudo-reaction part of the SLIMEr formalism (PR #112); units in mg/gDWh
- inositol-P-ceramide B (C26) [Golgi] <=> inositol-P-ceramide B (C26) [endoplasmic reticulum]. IPC transport, no gene assigned.
- ceramide-4 (C24) [Golgi] + 1-phosphatidyl-1D-myo-inositol (1-16:0, 2-16:1) [Golgi membrane] => inositol-P-ceramide D (C24) [Golgi] + diglyceride (1-16:0, 2-16:1) [Golgi membrane]. IPC synthase (PI (1-16:0, 2-16:1) ceramide-4 (C24)) (EC 2.-.-.-), encoded by KEI1 and AUR1. PMID 18296751, 9092515.
- inositol-P-ceramide D (C24) [Golgi] => 0.942262 inositol-P-ceramide backbone [Golgi] + 0.284483 C18:0 chain [cytoplasm] + 0.368644 C24:0 chain [cytoplasm]. inositol-P-ceramide D (C24) [Golgi] SLIME rxn, no gene assigned. pseudo-reaction part of the SLIMEr formalism (PR #112); units in mg/gDWh
- inositol-P-ceramide D (C24) [Golgi] <=> inositol-P-ceramide D (C24) [endoplasmic reticulum]. IPC transport, no gene assigned.
- ceramide-4 (C26) [Golgi] + 1-phosphatidyl-1D-myo-inositol (1-16:0, 2-16:1) [Golgi membrane] => inositol-P-ceramide D (C26) [Golgi] + diglyceride (1-16:0, 2-16:1) [Golgi membrane]. IPC synthase (PI (1-16:0, 2-16:1) ceramide-4 (C26)) (EC 2.-.-.-), encoded by KEI1 and AUR1. PMID 18296751, 9092515.
- inositol-P-ceramide D (C26) [Golgi] => 0.970316 inositol-P-ceramide backbone [Golgi] + 0.284483 C18:0 chain [cytoplasm] + 0.396698 C26:0 chain [cytoplasm]. inositol-P-ceramide D (C26) [Golgi] SLIME rxn, no gene assigned. pseudo-reaction part of the SLIMEr formalism (PR #112); units in mg/gDWh
- inositol-P-ceramide D (C26) [Golgi] <=> inositol-P-ceramide D (C26) [endoplasmic reticulum]. IPC transport, no gene assigned.
- 1-phosphatidyl-1D-myo-inositol (1-16:0, 2-16:1) [endoplasmic reticulum membrane] <=> 1-phosphatidyl-1D-myo-inositol (1-16:0, 2-16:1) [vacuolar membrane]. 1-phosphatidyl-1D-myo-inositol (1-16:0, 2-16:1) transport, ER membrane-vacuolar membrane, no gene assigned.
- 1-phosphatidyl-1D-myo-inositol (1-16:0, 2-16:1) [endoplasmic reticulum membrane] <=> 1-phosphatidyl-1D-myo-inositol (1-16:0, 2-16:1) [cell envelope]. 1-phosphatidyl-1D-myo-inositol (1-16:0, 2-16:1) transport, ER membrane-cell envelope, no gene assigned.
- 1-phosphatidyl-1D-myo-inositol (1-16:0, 2-16:1) [endoplasmic reticulum membrane] <=> 1-phosphatidyl-1D-myo-inositol (1-16:0, 2-16:1) [nucleus]. 1-phosphatidyl-1D-myo-inositol (1-16:0, 2-16:1) transport, ER membrane-nucleus, no gene assigned.
- 1-phosphatidyl-1D-myo-inositol (1-16:1, 2-16:1) [cytoplasm] <=> 1-phosphatidyl-1D-myo-inositol (1-16:1, 2-16:1) [endoplasmic reticulum membrane]. 1-phosphatidyl-1D-myo-inositol (1-16:1, 2-16:1) transport, cytoplasm-ER membrane, no gene assigned.
- 1-phosphatidyl-1D-myo-inositol (1-16:1, 2-16:1) [endoplasmic reticulum membrane] <=> 1-phosphatidyl-1D-myo-inositol (1-16:1, 2-16:1) [Golgi membrane]. 1-phosphatidyl-1D-myo-inositol (1-16:1, 2-16:1) transport, ER membrane-Golgi membrane, no gene assigned.
- mannosylinositol phosphorylceramide A (C24) [Golgi] + 1-phosphatidyl-1D-myo-inositol (1-16:1, 2-16:1) [Golgi membrane] => inositol phosphomannosylinositol phosphoceramide A (C24) [Golgi] + diglyceride (1-16:1, 2-16:1) [Golgi membrane]. inositolphosphotransferase (PI (1-16:1, 2-16:1) MIPC-A (C24)) (EC 2.-.-.-), encoded by IPT1. PMID 18296751, 9368028.
- mannosylinositol phosphorylceramide A (C26) [Golgi] + 1-phosphatidyl-1D-myo-inositol (1-16:1, 2-16:1) [Golgi membrane] => inositol phosphomannosylinositol phosphoceramide A (C26) [Golgi] + diglyceride (1-16:1, 2-16:1) [Golgi membrane]. inositolphosphotransferase (PI (1-16:1, 2-16:1) MIPC-A (C26)) (EC 2.-.-.-), encoded by IPT1. PMID 18296751, 9368028.
- mannosylinositol phosphorylceramide B' (C24) [Golgi] + 1-phosphatidyl-1D-myo-inositol (1-16:1, 2-16:1) [Golgi membrane] => inositol phosphomannosylinositol phosphoceramide B' (C24) [Golgi] + diglyceride (1-16:1, 2-16:1) [Golgi membrane]. inositolphosphotransferase (PI (1-16:1, 2-16:1) MIPC-B' (C24)) (EC 2.-.-.-), encoded by IPT1. PMID 18296751, 9368028.
- mannosylinositol phosphorylceramide B' (C26) [Golgi] + 1-phosphatidyl-1D-myo-inositol (1-16:1, 2-16:1) [Golgi membrane] => inositol phosphomannosylinositol phosphoceramide B' (C26) [Golgi] + diglyceride (1-16:1, 2-16:1) [Golgi membrane]. inositolphosphotransferase (PI (1-16:1, 2-16:1) MIPC-B' (C26)) (EC 2.-.-.-), encoded by IPT1. PMID 18296751, 9368028.
- mannosylinositol phosphorylceramide B (C24) [Golgi] + 1-phosphatidyl-1D-myo-inositol (1-16:1, 2-16:1) [Golgi membrane] => inositol phosphomannosylinositol phosphoceramide B (C24) [Golgi] + diglyceride (1-16:1, 2-16:1) [Golgi membrane]. inositolphosphotransferase (PI (1-16:1, 2-16:1) MIPC-B (C24)) (EC 2.-.-.-), encoded by IPT1. PMID 18296751, 9368028.
- mannosylinositol phosphorylceramide B (C26) [Golgi] + 1-phosphatidyl-1D-myo-inositol (1-16:1, 2-16:1) [Golgi membrane] => inositol phosphomannosylinositol phosphoceramide B (C26) [Golgi] + diglyceride (1-16:1, 2-16:1) [Golgi membrane]. inositolphosphotransferase (PI (1-16:1, 2-16:1) MIPC-B (C26)) (EC 2.-.-.-), encoded by IPT1. PMID 18296751, 9368028.
- mannosylinositol phosphorylceramide C (C24) [Golgi] + 1-phosphatidyl-1D-myo-inositol (1-16:1, 2-16:1) [Golgi membrane] => inositol phosphomannosylinositol phosphoceramide C (C24) [Golgi] + diglyceride (1-16:1, 2-16:1) [Golgi membrane]. inositolphosphotransferase (PI (1-16:1, 2-16:1) MIPC-C (C24)) (EC 2.-.-.-), encoded by IPT1. PMID 18296751, 9368028.
- mannosylinositol phosphorylceramide C (C26) [Golgi] + 1-phosphatidyl-1D-myo-inositol (1-16:1, 2-16:1) [Golgi membrane] => inositol phosphomannosylinositol phosphoceramide C (C26) [Golgi] + diglyceride (1-16:1, 2-16:1) [Golgi membrane]. inositolphosphotransferase (PI (1-16:1, 2-16:1) MIPC-C (C26)) (EC 2.-.-.-), encoded by IPT1. PMID 18296751, 9368028.
- mannosylinositol phosphorylceramide D (C24) [Golgi] + 1-phosphatidyl-1D-myo-inositol (1-16:1, 2-16:1) [Golgi membrane] => inositol phosphomannosylinositol phosphoceramide D (C24) [Golgi] + diglyceride (1-16:1, 2-16:1) [Golgi membrane]. inositolphosphotransferase (PI (1-16:1, 2-16:1) MIPC-D (C24)) (EC 2.-.-.-), encoded by IPT1. PMID 18296751, 9368028.
- mannosylinositol phosphorylceramide D (C26) [Golgi] + 1-phosphatidyl-1D-myo-inositol (1-16:1, 2-16:1) [Golgi membrane] => inositol phosphomannosylinositol phosphoceramide D (C26) [Golgi] + diglyceride (1-16:1, 2-16:1) [Golgi membrane]. inositolphosphotransferase (PI (1-16:1, 2-16:1) MIPC-D (C26)) (EC 2.-.-.-), encoded by IPT1. PMID 18296751, 9368028.
- ceramide-1 (C24) [Golgi] + 1-phosphatidyl-1D-myo-inositol (1-16:1, 2-16:1) [Golgi membrane] => inositol-P-ceramide A (C24) [Golgi] + diglyceride (1-16:1, 2-16:1) [Golgi membrane]. IPC synthase (PI (1-16:1, 2-16:1) ceramide-1 (C24)) (EC 2.-.-.-), encoded by KEI1 and AUR1. PMID 18296751, 9092515.
- ceramide-1 (C26) [Golgi] + 1-phosphatidyl-1D-myo-inositol (1-16:1, 2-16:1) [Golgi membrane] => inositol-P-ceramide A (C26) [Golgi] + diglyceride (1-16:1, 2-16:1) [Golgi membrane]. IPC synthase (PI (1-16:1, 2-16:1) ceramide-1 (C26)) (EC 2.-.-.-), encoded by KEI1 and AUR1. PMID 18296751, 9092515.
- ceramide-2 (C24) [Golgi] + 1-phosphatidyl-1D-myo-inositol (1-16:1, 2-16:1) [Golgi membrane] => inositol-P-ceramide B (C24) [Golgi] + diglyceride (1-16:1, 2-16:1) [Golgi membrane]. IPC synthase (PI (1-16:1, 2-16:1) ceramide-2 (C24)) (EC 2.-.-.-), encoded by KEI1 and AUR1. PMID 18296751, 9092515.
- ceramide-2 (C26) [Golgi] + 1-phosphatidyl-1D-myo-inositol (1-16:1, 2-16:1) [Golgi membrane] => inositol-P-ceramide B (C26) [Golgi] + diglyceride (1-16:1, 2-16:1) [Golgi membrane]. IPC synthase (PI (1-16:1, 2-16:1) ceramide-2 (C26)) (EC 2.-.-.-), encoded by KEI1 and AUR1. PMID 18296751, 9092515.
- ceramide-4 (C24) [Golgi] + 1-phosphatidyl-1D-myo-inositol (1-16:1, 2-16:1) [Golgi membrane] => inositol-P-ceramide D (C24) [Golgi] + diglyceride (1-16:1, 2-16:1) [Golgi membrane]. IPC synthase (PI (1-16:1, 2-16:1) ceramide-4 (C24)) (EC 2.-.-.-), encoded by KEI1 and AUR1. PMID 18296751, 9092515.
- ceramide-4 (C26) [Golgi] + 1-phosphatidyl-1D-myo-inositol (1-16:1, 2-16:1) [Golgi membrane] => inositol-P-ceramide D (C26) [Golgi] + diglyceride (1-16:1, 2-16:1) [Golgi membrane]. IPC synthase (PI (1-16:1, 2-16:1) ceramide-4 (C26)) (EC 2.-.-.-), encoded by KEI1 and AUR1. PMID 18296751, 9092515.
- 1-phosphatidyl-1D-myo-inositol (1-16:1, 2-16:1) [endoplasmic reticulum membrane] <=> 1-phosphatidyl-1D-myo-inositol (1-16:1, 2-16:1) [vacuolar membrane]. 1-phosphatidyl-1D-myo-inositol (1-16:1, 2-16:1) transport, ER membrane-vacuolar membrane, no gene assigned.
- 1-phosphatidyl-1D-myo-inositol (1-16:1, 2-16:1) [endoplasmic reticulum membrane] <=> 1-phosphatidyl-1D-myo-inositol (1-16:1, 2-16:1) [cell envelope]. 1-phosphatidyl-1D-myo-inositol (1-16:1, 2-16:1) transport, ER membrane-cell envelope, no gene assigned.
- 1-phosphatidyl-1D-myo-inositol (1-16:1, 2-16:1) [endoplasmic reticulum membrane] <=> 1-phosphatidyl-1D-myo-inositol (1-16:1, 2-16:1) [nucleus]. 1-phosphatidyl-1D-myo-inositol (1-16:1, 2-16:1) transport, ER membrane-nucleus, no gene assigned.
- 1-phosphatidyl-1D-myo-inositol (1-18:0, 2-16:1) [cytoplasm] <=> 1-phosphatidyl-1D-myo-inositol (1-18:0, 2-16:1) [endoplasmic reticulum membrane]. 1-phosphatidyl-1D-myo-inositol (1-18:0, 2-16:1) transport, cytoplasm-ER membrane, no gene assigned.
- 1-phosphatidyl-1D-myo-inositol (1-18:0, 2-16:1) [endoplasmic reticulum membrane] <=> 1-phosphatidyl-1D-myo-inositol (1-18:0, 2-16:1) [Golgi membrane]. 1-phosphatidyl-1D-myo-inositol (1-18:0, 2-16:1) transport, ER membrane-Golgi membrane, no gene assigned.
- mannosylinositol phosphorylceramide A (C24) [Golgi] + 1-phosphatidyl-1D-myo-inositol (1-18:0, 2-16:1) [Golgi membrane] => inositol phosphomannosylinositol phosphoceramide A (C24) [Golgi] + diglyceride (1-18:0, 2-16:1) [Golgi membrane]. inositolphosphotransferase (PI (1-18:0, 2-16:1) MIPC-A (C24)) (EC 2.-.-.-), encoded by IPT1. PMID 18296751, 9368028.
- mannosylinositol phosphorylceramide A (C26) [Golgi] + 1-phosphatidyl-1D-myo-inositol (1-18:0, 2-16:1) [Golgi membrane] => inositol phosphomannosylinositol phosphoceramide A (C26) [Golgi] + diglyceride (1-18:0, 2-16:1) [Golgi membrane]. inositolphosphotransferase (PI (1-18:0, 2-16:1) MIPC-A (C26)) (EC 2.-.-.-), encoded by IPT1. PMID 18296751, 9368028.
- mannosylinositol phosphorylceramide B' (C24) [Golgi] + 1-phosphatidyl-1D-myo-inositol (1-18:0, 2-16:1) [Golgi membrane] => inositol phosphomannosylinositol phosphoceramide B' (C24) [Golgi] + diglyceride (1-18:0, 2-16:1) [Golgi membrane]. inositolphosphotransferase (PI (1-18:0, 2-16:1) MIPC-B' (C24)) (EC 2.-.-.-), encoded by IPT1. PMID 18296751, 9368028.
- mannosylinositol phosphorylceramide B' (C26) [Golgi] + 1-phosphatidyl-1D-myo-inositol (1-18:0, 2-16:1) [Golgi membrane] => inositol phosphomannosylinositol phosphoceramide B' (C26) [Golgi] + diglyceride (1-18:0, 2-16:1) [Golgi membrane]. inositolphosphotransferase (PI (1-18:0, 2-16:1) MIPC-B' (C26)) (EC 2.-.-.-), encoded by IPT1. PMID 18296751, 9368028.
- mannosylinositol phosphorylceramide B (C24) [Golgi] + 1-phosphatidyl-1D-myo-inositol (1-18:0, 2-16:1) [Golgi membrane] => inositol phosphomannosylinositol phosphoceramide B (C24) [Golgi] + diglyceride (1-18:0, 2-16:1) [Golgi membrane]. inositolphosphotransferase (PI (1-18:0, 2-16:1) MIPC-B (C24)) (EC 2.-.-.-), encoded by IPT1. PMID 18296751, 9368028.
- mannosylinositol phosphorylceramide B (C26) [Golgi] + 1-phosphatidyl-1D-myo-inositol (1-18:0, 2-16:1) [Golgi membrane] => inositol phosphomannosylinositol phosphoceramide B (C26) [Golgi] + diglyceride (1-18:0, 2-16:1) [Golgi membrane]. inositolphosphotransferase (PI (1-18:0, 2-16:1) MIPC-B (C26)) (EC 2.-.-.-), encoded by IPT1. PMID 18296751, 9368028.
- mannosylinositol phosphorylceramide C (C24) [Golgi] + 1-phosphatidyl-1D-myo-inositol (1-18:0, 2-16:1) [Golgi membrane] => inositol phosphomannosylinositol phosphoceramide C (C24) [Golgi] + diglyceride (1-18:0, 2-16:1) [Golgi membrane]. inositolphosphotransferase (PI (1-18:0, 2-16:1) MIPC-C (C24)) (EC 2.-.-.-), encoded by IPT1. PMID 18296751, 9368028.
- mannosylinositol phosphorylceramide C (C26) [Golgi] + 1-phosphatidyl-1D-myo-inositol (1-18:0, 2-16:1) [Golgi membrane] => inositol phosphomannosylinositol phosphoceramide C (C26) [Golgi] + diglyceride (1-18:0, 2-16:1) [Golgi membrane]. inositolphosphotransferase (PI (1-18:0, 2-16:1) MIPC-C (C26)) (EC 2.-.-.-), encoded by IPT1. PMID 18296751, 9368028.
- mannosylinositol phosphorylceramide D (C24) [Golgi] + 1-phosphatidyl-1D-myo-inositol (1-18:0, 2-16:1) [Golgi membrane] => inositol phosphomannosylinositol phosphoceramide D (C24) [Golgi] + diglyceride (1-18:0, 2-16:1) [Golgi membrane]. inositolphosphotransferase (PI (1-18:0, 2-16:1) MIPC-D (C24)) (EC 2.-.-.-), encoded by IPT1. PMID 18296751, 9368028.
- mannosylinositol phosphorylceramide D (C26) [Golgi] + 1-phosphatidyl-1D-myo-inositol (1-18:0, 2-16:1) [Golgi membrane] => inositol phosphomannosylinositol phosphoceramide D (C26) [Golgi] + diglyceride (1-18:0, 2-16:1) [Golgi membrane]. inositolphosphotransferase (PI (1-18:0, 2-16:1) MIPC-D (C26)) (EC 2.-.-.-), encoded by IPT1. PMID 18296751, 9368028.
- ceramide-1 (C24) [Golgi] + 1-phosphatidyl-1D-myo-inositol (1-18:0, 2-16:1) [Golgi membrane] => inositol-P-ceramide A (C24) [Golgi] + diglyceride (1-18:0, 2-16:1) [Golgi membrane]. IPC synthase (PI (1-18:0, 2-16:1) ceramide-1 (C24)) (EC 2.-.-.-), encoded by KEI1 and AUR1. PMID 18296751, 9092515.
- ceramide-1 (C26) [Golgi] + 1-phosphatidyl-1D-myo-inositol (1-18:0, 2-16:1) [Golgi membrane] => inositol-P-ceramide A (C26) [Golgi] + diglyceride (1-18:0, 2-16:1) [Golgi membrane]. IPC synthase (PI (1-18:0, 2-16:1) ceramide-1 (C26)) (EC 2.-.-.-), encoded by KEI1 and AUR1. PMID 18296751, 9092515.
- ceramide-2 (C24) [Golgi] + 1-phosphatidyl-1D-myo-inositol (1-18:0, 2-16:1) [Golgi membrane] => inositol-P-ceramide B (C24) [Golgi] + diglyceride (1-18:0, 2-16:1) [Golgi membrane]. IPC synthase (PI (1-18:0, 2-16:1) ceramide-2 (C24)) (EC 2.-.-.-), encoded by KEI1 and AUR1. PMID 18296751, 9092515.
- ceramide-2 (C26) [Golgi] + 1-phosphatidyl-1D-myo-inositol (1-18:0, 2-16:1) [Golgi membrane] => inositol-P-ceramide B (C26) [Golgi] + diglyceride (1-18:0, 2-16:1) [Golgi membrane]. IPC synthase (PI (1-18:0, 2-16:1) ceramide-2 (C26)) (EC 2.-.-.-), encoded by KEI1 and AUR1. PMID 18296751, 9092515.
- ceramide-4 (C24) [Golgi] + 1-phosphatidyl-1D-myo-inositol (1-18:0, 2-16:1) [Golgi membrane] => inositol-P-ceramide D (C24) [Golgi] + diglyceride (1-18:0, 2-16:1) [Golgi membrane]. IPC synthase (PI (1-18:0, 2-16:1) ceramide-4 (C24)) (EC 2.-.-.-), encoded by KEI1 and AUR1. PMID 18296751, 9092515.
- ceramide-4 (C26) [Golgi] + 1-phosphatidyl-1D-myo-inositol (1-18:0, 2-16:1) [Golgi membrane] => inositol-P-ceramide D (C26) [Golgi] + diglyceride (1-18:0, 2-16:1) [Golgi membrane]. IPC synthase (PI (1-18:0, 2-16:1) ceramide-4 (C26)) (EC 2.-.-.-), encoded by KEI1 and AUR1. PMID 18296751, 9092515.
- 1-phosphatidyl-1D-myo-inositol (1-18:0, 2-16:1) [endoplasmic reticulum membrane] <=> 1-phosphatidyl-1D-myo-inositol (1-18:0, 2-16:1) [vacuolar membrane]. 1-phosphatidyl-1D-myo-inositol (1-18:0, 2-16:1) transport, ER membrane-vacuolar membrane, no gene assigned.
- 1-phosphatidyl-1D-myo-inositol (1-18:0, 2-16:1) [endoplasmic reticulum membrane] <=> 1-phosphatidyl-1D-myo-inositol (1-18:0, 2-16:1) [cell envelope]. 1-phosphatidyl-1D-myo-inositol (1-18:0, 2-16:1) transport, ER membrane-cell envelope, no gene assigned.
- 1-phosphatidyl-1D-myo-inositol (1-18:0, 2-16:1) [endoplasmic reticulum membrane] <=> 1-phosphatidyl-1D-myo-inositol (1-18:0, 2-16:1) [nucleus]. 1-phosphatidyl-1D-myo-inositol (1-18:0, 2-16:1) transport, ER membrane-nucleus, no gene assigned.
- 1-phosphatidyl-1D-myo-inositol (1-18:1, 2-16:1) [cytoplasm] <=> 1-phosphatidyl-1D-myo-inositol (1-18:1, 2-16:1) [endoplasmic reticulum membrane]. 1-phosphatidyl-1D-myo-inositol (1-18:1, 2-16:1) transport, cytoplasm-ER membrane, no gene assigned.
- 1-phosphatidyl-1D-myo-inositol (1-18:1, 2-16:1) [endoplasmic reticulum membrane] <=> 1-phosphatidyl-1D-myo-inositol (1-18:1, 2-16:1) [Golgi membrane]. 1-phosphatidyl-1D-myo-inositol (1-18:1, 2-16:1) transport, ER membrane-Golgi membrane, no gene assigned.
- mannosylinositol phosphorylceramide A (C24) [Golgi] + 1-phosphatidyl-1D-myo-inositol (1-18:1, 2-16:1) [Golgi membrane] => inositol phosphomannosylinositol phosphoceramide A (C24) [Golgi] + diglyceride (1-18:1, 2-16:1) [Golgi membrane]. inositolphosphotransferase (PI (1-18:1, 2-16:1) MIPC-A (C24)) (EC 2.-.-.-), encoded by IPT1. PMID 18296751, 9368028.
- mannosylinositol phosphorylceramide A (C26) [Golgi] + 1-phosphatidyl-1D-myo-inositol (1-18:1, 2-16:1) [Golgi membrane] => inositol phosphomannosylinositol phosphoceramide A (C26) [Golgi] + diglyceride (1-18:1, 2-16:1) [Golgi membrane]. inositolphosphotransferase (PI (1-18:1, 2-16:1) MIPC-A (C26)) (EC 2.-.-.-), encoded by IPT1. PMID 18296751, 9368028.
- mannosylinositol phosphorylceramide B' (C24) [Golgi] + 1-phosphatidyl-1D-myo-inositol (1-18:1, 2-16:1) [Golgi membrane] => inositol phosphomannosylinositol phosphoceramide B' (C24) [Golgi] + diglyceride (1-18:1, 2-16:1) [Golgi membrane]. inositolphosphotransferase (PI (1-18:1, 2-16:1) MIPC-B' (C24)) (EC 2.-.-.-), encoded by IPT1. PMID 18296751, 9368028.
- mannosylinositol phosphorylceramide B' (C26) [Golgi] + 1-phosphatidyl-1D-myo-inositol (1-18:1, 2-16:1) [Golgi membrane] => inositol phosphomannosylinositol phosphoceramide B' (C26) [Golgi] + diglyceride (1-18:1, 2-16:1) [Golgi membrane]. inositolphosphotransferase (PI (1-18:1, 2-16:1) MIPC-B' (C26)) (EC 2.-.-.-), encoded by IPT1. PMID 18296751, 9368028.
- mannosylinositol phosphorylceramide B (C24) [Golgi] + 1-phosphatidyl-1D-myo-inositol (1-18:1, 2-16:1) [Golgi membrane] => inositol phosphomannosylinositol phosphoceramide B (C24) [Golgi] + diglyceride (1-18:1, 2-16:1) [Golgi membrane]. inositolphosphotransferase (PI (1-18:1, 2-16:1) MIPC-B (C24)) (EC 2.-.-.-), encoded by IPT1. PMID 18296751, 9368028.
- mannosylinositol phosphorylceramide B (C26) [Golgi] + 1-phosphatidyl-1D-myo-inositol (1-18:1, 2-16:1) [Golgi membrane] => inositol phosphomannosylinositol phosphoceramide B (C26) [Golgi] + diglyceride (1-18:1, 2-16:1) [Golgi membrane]. inositolphosphotransferase (PI (1-18:1, 2-16:1) MIPC-B (C26)) (EC 2.-.-.-), encoded by IPT1. PMID 18296751, 9368028.
- mannosylinositol phosphorylceramide C (C24) [Golgi] + 1-phosphatidyl-1D-myo-inositol (1-18:1, 2-16:1) [Golgi membrane] => inositol phosphomannosylinositol phosphoceramide C (C24) [Golgi] + diglyceride (1-18:1, 2-16:1) [Golgi membrane]. inositolphosphotransferase (PI (1-18:1, 2-16:1) MIPC-C (C24)) (EC 2.-.-.-), encoded by IPT1. PMID 18296751, 9368028.
- mannosylinositol phosphorylceramide C (C26) [Golgi] + 1-phosphatidyl-1D-myo-inositol (1-18:1, 2-16:1) [Golgi membrane] => inositol phosphomannosylinositol phosphoceramide C (C26) [Golgi] + diglyceride (1-18:1, 2-16:1) [Golgi membrane]. inositolphosphotransferase (PI (1-18:1, 2-16:1) MIPC-C (C26)) (EC 2.-.-.-), encoded by IPT1. PMID 18296751, 9368028.
- mannosylinositol phosphorylceramide D (C24) [Golgi] + 1-phosphatidyl-1D-myo-inositol (1-18:1, 2-16:1) [Golgi membrane] => inositol phosphomannosylinositol phosphoceramide D (C24) [Golgi] + diglyceride (1-18:1, 2-16:1) [Golgi membrane]. inositolphosphotransferase (PI (1-18:1, 2-16:1) MIPC-D (C24)) (EC 2.-.-.-), encoded by IPT1. PMID 18296751, 9368028.
- mannosylinositol phosphorylceramide D (C26) [Golgi] + 1-phosphatidyl-1D-myo-inositol (1-18:1, 2-16:1) [Golgi membrane] => inositol phosphomannosylinositol phosphoceramide D (C26) [Golgi] + diglyceride (1-18:1, 2-16:1) [Golgi membrane]. inositolphosphotransferase (PI (1-18:1, 2-16:1) MIPC-D (C26)) (EC 2.-.-.-), encoded by IPT1. PMID 18296751, 9368028.
- ceramide-1 (C24) [Golgi] + 1-phosphatidyl-1D-myo-inositol (1-18:1, 2-16:1) [Golgi membrane] => inositol-P-ceramide A (C24) [Golgi] + diglyceride (1-18:1, 2-16:1) [Golgi membrane]. IPC synthase (PI (1-18:1, 2-16:1) ceramide-1 (C24)) (EC 2.-.-.-), encoded by KEI1 and AUR1. PMID 18296751, 9092515.
- ceramide-1 (C26) [Golgi] + 1-phosphatidyl-1D-myo-inositol (1-18:1, 2-16:1) [Golgi membrane] => inositol-P-ceramide A (C26) [Golgi] + diglyceride (1-18:1, 2-16:1) [Golgi membrane]. IPC synthase (PI (1-18:1, 2-16:1) ceramide-1 (C26)) (EC 2.-.-.-), encoded by KEI1 and AUR1. PMID 18296751, 9092515.
- ceramide-2 (C24) [Golgi] + 1-phosphatidyl-1D-myo-inositol (1-18:1, 2-16:1) [Golgi membrane] => inositol-P-ceramide B (C24) [Golgi] + diglyceride (1-18:1, 2-16:1) [Golgi membrane]. IPC synthase (PI (1-18:1, 2-16:1) ceramide-2 (C24)) (EC 2.-.-.-), encoded by KEI1 and AUR1. PMID 18296751, 9092515.
- ceramide-2 (C26) [Golgi] + 1-phosphatidyl-1D-myo-inositol (1-18:1, 2-16:1) [Golgi membrane] => inositol-P-ceramide B (C26) [Golgi] + diglyceride (1-18:1, 2-16:1) [Golgi membrane]. IPC synthase (PI (1-18:1, 2-16:1) ceramide-2 (C26)) (EC 2.-.-.-), encoded by KEI1 and AUR1. PMID 18296751, 9092515.
- ceramide-4 (C24) [Golgi] + 1-phosphatidyl-1D-myo-inositol (1-18:1, 2-16:1) [Golgi membrane] => inositol-P-ceramide D (C24) [Golgi] + diglyceride (1-18:1, 2-16:1) [Golgi membrane]. IPC synthase (PI (1-18:1, 2-16:1) ceramide-4 (C24)) (EC 2.-.-.-), encoded by KEI1 and AUR1. PMID 18296751, 9092515.
- ceramide-4 (C26) [Golgi] + 1-phosphatidyl-1D-myo-inositol (1-18:1, 2-16:1) [Golgi membrane] => inositol-P-ceramide D (C26) [Golgi] + diglyceride (1-18:1, 2-16:1) [Golgi membrane]. IPC synthase (PI (1-18:1, 2-16:1) ceramide-4 (C26)) (EC 2.-.-.-), encoded by KEI1 and AUR1. PMID 18296751, 9092515.
- 1-phosphatidyl-1D-myo-inositol (1-18:1, 2-16:1) [endoplasmic reticulum membrane] <=> 1-phosphatidyl-1D-myo-inositol (1-18:1, 2-16:1) [vacuolar membrane]. 1-phosphatidyl-1D-myo-inositol (1-18:1, 2-16:1) transport, ER membrane-vacuolar membrane, no gene assigned.
- 1-phosphatidyl-1D-myo-inositol (1-18:1, 2-16:1) [endoplasmic reticulum membrane] <=> 1-phosphatidyl-1D-myo-inositol (1-18:1, 2-16:1) [cell envelope]. 1-phosphatidyl-1D-myo-inositol (1-18:1, 2-16:1) transport, ER membrane-cell envelope, no gene assigned.
- 1-phosphatidyl-1D-myo-inositol (1-18:1, 2-16:1) [endoplasmic reticulum membrane] <=> 1-phosphatidyl-1D-myo-inositol (1-18:1, 2-16:1) [nucleus]. 1-phosphatidyl-1D-myo-inositol (1-18:1, 2-16:1) transport, ER membrane-nucleus, no gene assigned.
- 1-phosphatidyl-1D-myo-inositol (1-16:0, 2-18:1) [cytoplasm] <=> 1-phosphatidyl-1D-myo-inositol (1-16:0, 2-18:1) [endoplasmic reticulum membrane]. 1-phosphatidyl-1D-myo-inositol (1-16:0, 2-18:1) transport, cytoplasm-ER membrane, no gene assigned.
- 1-phosphatidyl-1D-myo-inositol (1-16:0, 2-18:1) [endoplasmic reticulum membrane] <=> 1-phosphatidyl-1D-myo-inositol (1-16:0, 2-18:1) [Golgi membrane]. 1-phosphatidyl-1D-myo-inositol (1-16:0, 2-18:1) transport, ER membrane-Golgi membrane, no gene assigned.
- mannosylinositol phosphorylceramide A (C24) [Golgi] + 1-phosphatidyl-1D-myo-inositol (1-16:0, 2-18:1) [Golgi membrane] => inositol phosphomannosylinositol phosphoceramide A (C24) [Golgi] + diglyceride (1-16:0, 2-18:1) [Golgi membrane]. inositolphosphotransferase (PI (1-16:0, 2-18:1) MIPC-A (C24)) (EC 2.-.-.-), encoded by IPT1. PMID 18296751, 9368028.
- mannosylinositol phosphorylceramide A (C26) [Golgi] + 1-phosphatidyl-1D-myo-inositol (1-16:0, 2-18:1) [Golgi membrane] => inositol phosphomannosylinositol phosphoceramide A (C26) [Golgi] + diglyceride (1-16:0, 2-18:1) [Golgi membrane]. inositolphosphotransferase (PI (1-16:0, 2-18:1) MIPC-A (C26)) (EC 2.-.-.-), encoded by IPT1. PMID 18296751, 9368028.
- mannosylinositol phosphorylceramide B' (C24) [Golgi] + 1-phosphatidyl-1D-myo-inositol (1-16:0, 2-18:1) [Golgi membrane] => inositol phosphomannosylinositol phosphoceramide B' (C24) [Golgi] + diglyceride (1-16:0, 2-18:1) [Golgi membrane]. inositolphosphotransferase (PI (1-16:0, 2-18:1) MIPC-B' (C24)) (EC 2.-.-.-), encoded by IPT1. PMID 18296751, 9368028.
- mannosylinositol phosphorylceramide B' (C26) [Golgi] + 1-phosphatidyl-1D-myo-inositol (1-16:0, 2-18:1) [Golgi membrane] => inositol phosphomannosylinositol phosphoceramide B' (C26) [Golgi] + diglyceride (1-16:0, 2-18:1) [Golgi membrane]. inositolphosphotransferase (PI (1-16:0, 2-18:1) MIPC-B' (C26)) (EC 2.-.-.-), encoded by IPT1. PMID 18296751, 9368028.
- mannosylinositol phosphorylceramide B (C24) [Golgi] + 1-phosphatidyl-1D-myo-inositol (1-16:0, 2-18:1) [Golgi membrane] => inositol phosphomannosylinositol phosphoceramide B (C24) [Golgi] + diglyceride (1-16:0, 2-18:1) [Golgi membrane]. inositolphosphotransferase (PI (1-16:0, 2-18:1) MIPC-B (C24)) (EC 2.-.-.-), encoded by IPT1. PMID 18296751, 9368028.
- mannosylinositol phosphorylceramide B (C26) [Golgi] + 1-phosphatidyl-1D-myo-inositol (1-16:0, 2-18:1) [Golgi membrane] => inositol phosphomannosylinositol phosphoceramide B (C26) [Golgi] + diglyceride (1-16:0, 2-18:1) [Golgi membrane]. inositolphosphotransferase (PI (1-16:0, 2-18:1) MIPC-B (C26)) (EC 2.-.-.-), encoded by IPT1. PMID 18296751, 9368028.
- mannosylinositol phosphorylceramide C (C24) [Golgi] + 1-phosphatidyl-1D-myo-inositol (1-16:0, 2-18:1) [Golgi membrane] => inositol phosphomannosylinositol phosphoceramide C (C24) [Golgi] + diglyceride (1-16:0, 2-18:1) [Golgi membrane]. inositolphosphotransferase (PI (1-16:0, 2-18:1) MIPC-C (C24)) (EC 2.-.-.-), encoded by IPT1. PMID 18296751, 9368028.
- mannosylinositol phosphorylceramide C (C26) [Golgi] + 1-phosphatidyl-1D-myo-inositol (1-16:0, 2-18:1) [Golgi membrane] => inositol phosphomannosylinositol phosphoceramide C (C26) [Golgi] + diglyceride (1-16:0, 2-18:1) [Golgi membrane]. inositolphosphotransferase (PI (1-16:0, 2-18:1) MIPC-C (C26)) (EC 2.-.-.-), encoded by IPT1. PMID 18296751, 9368028.
- mannosylinositol phosphorylceramide D (C24) [Golgi] + 1-phosphatidyl-1D-myo-inositol (1-16:0, 2-18:1) [Golgi membrane] => inositol phosphomannosylinositol phosphoceramide D (C24) [Golgi] + diglyceride (1-16:0, 2-18:1) [Golgi membrane]. inositolphosphotransferase (PI (1-16:0, 2-18:1) MIPC-D (C24)) (EC 2.-.-.-), encoded by IPT1. PMID 18296751, 9368028.
- mannosylinositol phosphorylceramide D (C26) [Golgi] + 1-phosphatidyl-1D-myo-inositol (1-16:0, 2-18:1) [Golgi membrane] => inositol phosphomannosylinositol phosphoceramide D (C26) [Golgi] + diglyceride (1-16:0, 2-18:1) [Golgi membrane]. inositolphosphotransferase (PI (1-16:0, 2-18:1) MIPC-D (C26)) (EC 2.-.-.-), encoded by IPT1. PMID 18296751, 9368028.
- ceramide-1 (C24) [Golgi] + 1-phosphatidyl-1D-myo-inositol (1-16:0, 2-18:1) [Golgi membrane] => inositol-P-ceramide A (C24) [Golgi] + diglyceride (1-16:0, 2-18:1) [Golgi membrane]. IPC synthase (PI (1-16:0, 2-18:1) ceramide-1 (C24)) (EC 2.-.-.-), encoded by KEI1 and AUR1. PMID 18296751, 9092515.
- ceramide-1 (C26) [Golgi] + 1-phosphatidyl-1D-myo-inositol (1-16:0, 2-18:1) [Golgi membrane] => inositol-P-ceramide A (C26) [Golgi] + diglyceride (1-16:0, 2-18:1) [Golgi membrane]. IPC synthase (PI (1-16:0, 2-18:1) ceramide-1 (C26)) (EC 2.-.-.-), encoded by KEI1 and AUR1. PMID 18296751, 9092515.
- ceramide-2 (C24) [Golgi] + 1-phosphatidyl-1D-myo-inositol (1-16:0, 2-18:1) [Golgi membrane] => inositol-P-ceramide B (C24) [Golgi] + diglyceride (1-16:0, 2-18:1) [Golgi membrane]. IPC synthase (PI (1-16:0, 2-18:1) ceramide-2 (C24)) (EC 2.-.-.-), encoded by KEI1 and AUR1. PMID 18296751, 9092515.
- ceramide-2 (C26) [Golgi] + 1-phosphatidyl-1D-myo-inositol (1-16:0, 2-18:1) [Golgi membrane] => inositol-P-ceramide B (C26) [Golgi] + diglyceride (1-16:0, 2-18:1) [Golgi membrane]. IPC synthase (PI (1-16:0, 2-18:1) ceramide-2 (C26)) (EC 2.-.-.-), encoded by KEI1 and AUR1. PMID 18296751, 9092515.
- ceramide-4 (C24) [Golgi] + 1-phosphatidyl-1D-myo-inositol (1-16:0, 2-18:1) [Golgi membrane] => inositol-P-ceramide D (C24) [Golgi] + diglyceride (1-16:0, 2-18:1) [Golgi membrane]. IPC synthase (PI (1-16:0, 2-18:1) ceramide-4 (C24)) (EC 2.-.-.-), encoded by KEI1 and AUR1. PMID 18296751, 9092515.
- ceramide-4 (C26) [Golgi] + 1-phosphatidyl-1D-myo-inositol (1-16:0, 2-18:1) [Golgi membrane] => inositol-P-ceramide D (C26) [Golgi] + diglyceride (1-16:0, 2-18:1) [Golgi membrane]. IPC synthase (PI (1-16:0, 2-18:1) ceramide-4 (C26)) (EC 2.-.-.-), encoded by KEI1 and AUR1. PMID 18296751, 9092515.
- 1-phosphatidyl-1D-myo-inositol (1-16:0, 2-18:1) [endoplasmic reticulum membrane] <=> 1-phosphatidyl-1D-myo-inositol (1-16:0, 2-18:1) [vacuolar membrane]. 1-phosphatidyl-1D-myo-inositol (1-16:0, 2-18:1) transport, ER membrane-vacuolar membrane, no gene assigned.
- 1-phosphatidyl-1D-myo-inositol (1-16:0, 2-18:1) [endoplasmic reticulum membrane] <=> 1-phosphatidyl-1D-myo-inositol (1-16:0, 2-18:1) [cell envelope]. 1-phosphatidyl-1D-myo-inositol (1-16:0, 2-18:1) transport, ER membrane-cell envelope, no gene assigned.
- 1-phosphatidyl-1D-myo-inositol (1-16:0, 2-18:1) [endoplasmic reticulum membrane] <=> 1-phosphatidyl-1D-myo-inositol (1-16:0, 2-18:1) [nucleus]. 1-phosphatidyl-1D-myo-inositol (1-16:0, 2-18:1) transport, ER membrane-nucleus, no gene assigned.
- 1-phosphatidyl-1D-myo-inositol (1-16:1, 2-18:1) [cytoplasm] <=> 1-phosphatidyl-1D-myo-inositol (1-16:1, 2-18:1) [endoplasmic reticulum membrane]. 1-phosphatidyl-1D-myo-inositol (1-16:1, 2-18:1) transport, cytoplasm-ER membrane, no gene assigned.